filtered-Reactions.tbl (DriesClose/Validation-PaRMMoSaHN): L-lysine degradation X
Organism: an organism or community that the file does not name
3 reactions and 1 gene.

reaction | equation | compartment | EC | gene rule | PMID
rxn00856_c0: putrescine:2-oxoglutarate aminotransferase | 2-Oxoglutarate + Putrescine => L-Glutamate + 4-Aminobutanal | cytosol | 2.6.1.82 | MAHDIM_04745 | -
rxn01631_c0: 5-Aminopentanoate:2-oxoglutarate aminotransferase | 2-Oxoglutarate + 5-Aminopentanoate <=> L-Glutamate + 5-Oxopentanoate | cytosol | 2.6.1.48 | MAHDIM_04745 | -
rxn05118_c0: rxn05118 | 4-Aminobutanal <=> H2O + 1-Pyrroline | cytosol | 2.6.1.82 | MAHDIM_04745 | -